Cardiolipin Biosynthesis CL(18:1(11Z)/18:0/22:5(4Z,7Z,10Z,13Z,16Z)/18:1(11Z)) (SMP0028526, PW029403)

Organism: Homo sapiens
Category: Metabolite Pathway / Metabolic

Reactions and transport
1. NADH + Dihydroxyacetone phosphate + Hydrogen Ion => NAD + Glycerol 3-phosphate; enzyme: Glycerol-3-phosphate dehydrogenase [NAD(+)], cytoplasmic (GPD1)
2. Glycerol 3-phosphate + cis-Vaccenoyl-CoA => Coenzyme A + LPA(18:1(11Z)/0:0); enzyme: Glycerol-3-phosphate acyltransferase 1, mitochondrial (GPAM)
3. Stearoyl-CoA + LPA(18:1(11Z)/0:0) => Coenzyme A + PA(18:1(11Z)/18:0); enzyme: 1-acyl-sn-glycerol-3-phosphate acyltransferase epsilon (AGPAT5)
4. Cytidine triphosphate + PA(18:1(11Z)/18:0) => CDP-DG(18:1(11Z)/18:0) + Pyrophosphate; enzyme: Phosphatidate cytidylyltransferase 2 (CDS2); EC 2.7.7.41
5. CDP-DG(18:1(11Z)/18:0) + Glycerol 3-phosphate => Cytidine monophosphate + PGP(18:1(11Z)/18:0); enzyme: CDP-diacylglycerol--glycerol-3-phosphate 3-phosphatidyltransferase, mitochondrial (PGS1); EC 2.7.8.5
6. Water + PGP(18:1(11Z)/18:0) => Phosphate + PG(18:1(11Z)/18:0); enzyme: Phosphatidylglycerophosphatase and protein-tyrosine phosphatase 1 (PTPMT1)
7. CDP-DG(22:5(4Z,7Z,10Z,13Z,16Z)/18:1(11Z)) + PG(18:1(11Z)/18:0) => Cytidine monophosphate + CL(18:1(11Z)/18:0/22:5(4Z,7Z,10Z,13Z,16Z)/18:1(11Z)); enzyme: Cardiolipin synthase (CRLS1)

Linked pathways
Glycolysis via Dihydroxyacetone phosphate

Proteins
Phosphatidate cytidylyltransferase 2 (CDS2, O95674); Cardiolipin synthase (CRLS1, Q9UJA2); CDP-diacylglycerol--glycerol-3-phosphate 3-phosphatidyltransferase, mitochondrial (PGS1, Q32NB8); Glycerol-3-phosphate acyltransferase 1, mitochondrial (GPAM, Q9HCL2); Glycerol-3-phosphate dehydrogenase [NAD(+)], cytoplasmic (GPD1, P21695); Phosphatidylglycerophosphatase and protein-tyrosine phosphatase 1 (PTPMT1, Q8WUK0); 1-acyl-sn-glycerol-3-phosphate acyltransferase epsilon (AGPAT5, Q9NUQ2)

Metabolites
CDP-DG(18:1(11Z)/18:0); CDP-DG(22:5(4Z,7Z,10Z,13Z,16Z)/18:1(11Z)); CL(18:1(11Z)/18:0/22:5(4Z,7Z,10Z,13Z,16Z)/18:1(11Z)); Coenzyme A; Cytidine monophosphate; Cytidine triphosphate; Dihydroxyacetone phosphate; Glycerol 3-phosphate; Hydrogen Ion; LPA(18:1(11Z)/0:0); NAD; NADH; PA(18:1(11Z)/18:0); PG(18:1(11Z)/18:0); PGP(18:1(11Z)/18:0); Phosphate; Pyrophosphate; Stearoyl-CoA; Water; cis-Vaccenoyl-CoA

Summary
Cardiolipin (CL) is an important component of the inner mitochondrial membrane where it constitutes about 20% of the total lipid composition. It is essential for the optimal function of numerous enzymes that are involved in mitochondrial energy metabolism. (Wikipedia) Cardiolipin biosynthesis occurs mainly in the mitochondria, but there also exists an alternative synthesis route for CDP-diacylglycerol that takes place in the endoplasmic reticulum. This second route may supplement this pathway. All membrane-localized enzymes are coloured dark green in the image. First, dihydroxyacetone phosphate (or glycerone phosphate) from glycolysis is used by the cytosolic enzyme glycerol-3-phosphate dehydrogenase [NAD(+)] to synthesize sn-glycerol 3-phosphate. Second, the mitochondrial outer membrane enzyme glycerol-3-phosphate acyltransferase esterifies an acyl-group to the sn-1 position of sn-glycerol 3-phosphate to form 1-acyl-sn-glycerol 3-phosphate (lysophosphatidic acid or LPA). Third, the enzyme 1-acyl-sn-glycerol-3-phosphate acyltransferase converts LPA into phosphatidic acid (PA or 1,2-diacyl-sn-glycerol 3-phosphate) by esterifying an acyl-group to the sn-2 position of the glycerol backbone. PA is then transferred to the inner mitochondrial membrane to continue cardiolipin synthesis. Fourth, magnesium-dependent phosphatidate cytidylyltransferase catalyzes the conversion of PA into CDP-diacylglycerol. Fifth, CDP-diacylglycerol--glycerol-3-phosphate 3-phosphatidyltransferase synthesizes phosphatidylglycerophosphate (PGP). Sixth, phosphatidylglycerophosphatase and protein-tyrosine phosphatase dephosphorylates PGP to form phosphatidylglycerol (PG). Last, cardiolipin synthase catalyzes the synthesis of cardiolipin by transferring a phosphatidyl group from a second CDP-diacylglycerol to PG. It requires a divalent metal cation cofactor.

References
PMID 16678169, PMID 21173190, PMID 22409430, PMID 18238778, PMID 16460752, PMID 24549054, PMID 7772607, PMID 14702039, PMID 17974005